Terpenoid backbone biosynthesis in Gallionella capsiferriformans (strain ES-2)
Subsystem of Path2Models BMID000000141931, a genome-scale metabolic model of Gallionella capsiferriformans (strain ES-2). It holds 17 reactions and 21 genes.
The model assigns no subsystems; reactions are grouped by the KEGG pathway of their KEGG reaction, so a group may be only a fragment of its pathway. Arrows are two-way because the pipeline did not curate directions.

1. 1-Deoxy-D-xylulose-5-phosphate pyruvate-lyase (carboxylating) (MNXR1819_i), EC 2.2.1.7
   H(+) + pyruvate + D-glyceraldehyde 3-phosphate <=> CO(2) + 1-deoxy-D-xylulose 5-phosphate(2-)  (intracellular)
   Genes: Galf_2269 or MetaCyc_GHXI_2325_MONOMER

2. 1-Deoxy-D-xylulose-5-phosphate isomeroreductase (MNXR1818_i), EC 1.1.1.267
   H(+) + NADPH + 1-deoxy-D-xylulose 5-phosphate(2-) <=> 2-C-methyl-D-erythritol 4-phosphate(2-) + NADP(+)  (intracellular)
   Genes: Galf_1787 or MetaCyc_GHXI_1838_MONOMER

3. CTP: 2-C-Methyl-D-erythritol 4-phosphate cytidylyltransferase (MNXR3483_i), EC 2.7.7.60
   H(+) + diphosphate(3-) + 4-CDP-2-C-methyl-D-erythritol(2-) <=> H(+) + 2-C-methyl-D-erythritol 4-phosphate(2-) + CTP(3-)  (intracellular)
   Genes: Galf_0608 or MetaCyc_GHXI_628_MONOMER

4. dimethyallyl diphosphate:NADP+ oxidoreductase (MNXR57608_i), EC 1.17.1.2
   Dimethylallyl diphosphate + H2O + NADP(+) <=> H(+) + NADPH + 1-hydroxy-2-methyl-2-(E)-butenyl 4-diphosphate  (intracellular)
   Genes: Galf_2056 or MetaCyc_GHXI_2110_MONOMER

5. (E)-4-hydroxy-3-methylbut-2-en-1-yl-diphosphate:oxidized ferredoxin oxidoreductase (hydrating) (MNXR57061_i), EC 1.17.7.1
   H(+) + 2-C-methyl-D-erythritol 2,4-cyclic diphosphate(2-) + 2 reduced ferredoxin <=> 2 oxidized ferredoxin + H2O + 1-hydroxy-2-methyl-2-(E)-butenyl 4-diphosphate  (intracellular)
   Genes: Galf_1394 or MetaCyc_GHXI_1430_MONOMER

6. R08210 (MNXR55241_i), EC 1.17.1.2
   Dimethylallyl diphosphate + H2O + NAD(+) <=> H(+) + NADH(2-) + 1-hydroxy-2-methyl-2-(E)-butenyl 4-diphosphate  (intracellular)
   Genes: Galf_2056

7. isopentenyl-diphosphate:NAD(P)+ oxidoreductase (MNXR57060_i), EC 1.17.1.2
   H2O + NADP(+) + Isopentenyl diphosphate <=> H(+) + NADPH + 1-hydroxy-2-methyl-2-(E)-butenyl 4-diphosphate  (intracellular)
   Genes: Galf_2056 or MetaCyc_GHXI_2110_MONOMER

8. isopentenyl-diphosphate:NAD+ oxidoreductase (MNXR55660_i), EC 1.17.1.2
   H2O + NAD(+) + Isopentenyl diphosphate <=> H(+) + NADH(2-) + 1-hydroxy-2-methyl-2-(E)-butenyl 4-diphosphate  (intracellular)
   Genes: Galf_2056

9. ATP:4-(Cytidine 5'-diphospho)-2-C-methyl-D-erythritol 2-phosphotransferase (MNXR1102_i), EC 2.7.1.148
   H(+) + 4-CDP-2-C-methyl-D-erythritol 2-phosphate + ADP <=> 4-CDP-2-C-methyl-D-erythritol(2-) + ATP  (intracellular)
   Genes: Galf_0476 or MetaCyc_GHXI_490_MONOMER

10. 2-Phospho-4-(cytidine 5'-diphospho)-2-C-methyl-D-erythritol CMP-lyase (cyclizing) (MNXR3474_i), EC 4.6.1.12
   4-CDP-2-C-methyl-D-erythritol 2-phosphate <=> 2-C-methyl-D-erythritol 2,4-cyclic diphosphate(2-) + CMP  (intracellular)
   Genes: Galf_0609 or MetaCyc_GHXI_629_MONOMER

11. CAAX protease (MNXR61243_i), EC 3.4.22.-, 3.4.24.84
   H2O + S-Farnesyl protein <=> a peptide + Protein C-terminal S-farnesyl-L-cysteine  (intracellular)
   Genes: Galf_2166

12. Isopentenyl-diphosphate delta3-delta2-isomerase (MNXR55657_i), EC 5.3.3.2
   Dimethylallyl diphosphate <=> Isopentenyl diphosphate  (intracellular)

13. GPPSYN-RXN (MNXR55238_i), EC 2.5.1.1, 2.5.1.10, 2.5.1.29
   Dimethylallyl diphosphate + Isopentenyl diphosphate <=> Geranyl diphosphate + diphosphate(3-)  (intracellular)
   Genes: Galf_2270

14. Geranyl-diphosphate:isopentenyl-diphosphate geranyltrans-transferase (MNXR55607_i), EC 2.5.1.1, 2.5.1.10, 2.5.1.29
   Geranyl diphosphate + Isopentenyl diphosphate <=> diphosphate(3-) + Farnesyl diphosphate  (intracellular)
   Genes: Galf_2270

15. (2E,6E)-farnesyl-diphosphate:isopentenyl-diphosphate cistransferase (adding 8 isopentenyl units) (MNXR55990_i), EC 2.5.1.31
   Farnesyl diphosphate + 8 Isopentenyl diphosphate <=> 8 diphosphate(3-) + Undecaprenyl diphosphate  (intracellular)
   Genes: Galf_1789 or MetaCyc_GHXI_1840_MONOMER

16. (2E,6E)-farnesyl-diphosphate:isopentenyl-diphosphate farnesyltranstransferase (adding 4 isopentenyl units) (MNXR57009_i), EC 2.5.1.30
   Farnesyl diphosphate + 4 Isopentenyl diphosphate <=> 4 diphosphate(3-) + all-trans-Heptaprenyl diphosphate  (intracellular)
   Genes: Galf_0286 or MetaCyc_GHXI_297_MONOMER

17. (2E,6E)-farnesyl-diphosphate:isopentenyl-diphosphate farnesyltranstransferase (adding 5 isopentenyl units) (MNXR55805_i), EC 2.5.1.90
   Farnesyl diphosphate + 5 Isopentenyl diphosphate <=> 5 diphosphate(3-) + all-trans-Octaprenyl diphosphate  (intracellular)
   Genes: Galf_0367